Pathway: Metabolic pathways - Enterobacter mori (part 3 of 10)
KEGG pathway emor01100
Organism: Enterobacter mori (Prokaryotes > Bacteria > Enterobacteria > Enterobacter)
Genes are placed on KEGG's reference pathway by orthology. The organism may not use every step.

## Pimeloyl-ACP biosynthesis, BioC-BioH pathway, malonyl-ACP => pimeloyl-ACP (module M00572, complete in this genome)
Step 10: Pimeloyl-[acyl-carrier protein] methyl ester <=> Pimeloyl-[acyl-carrier protein]. Pimeloyl-[acyl-carrier protein] methyl ester + H2O <=> Pimeloyl-[acyl-carrier protein] + Methanol (R09725, EC 3.1.1.85). Catalysed by pimeloyl-[acyl-carrier protein] methyl ester esterase: bioH (L6Y89_20595).

## Riboflavin biosynthesis, plants and bacteria, GTP => riboflavin/FMN/FAD (module M00125, complete in this genome)
Step 1: GTP <=> 2,5-Diamino-6-(5-phospho-D-ribosylamino)pyrimidin-4(3H)-one. GTP + 4 H2O <=> Formate + 2,5-Diamino-6-(5-phospho-D-ribosylamino)pyrimidin-4(3H)-one + 2 Orthophosphate (R00425, EC 3.5.4.25). Catalysed by GTP cyclohydrolase II: ribA (L6Y89_11920).
Step 2: 2,5-Diamino-6-(5-phospho-D-ribosylamino)pyrimidin-4(3H)-one <=> 5-Amino-6-(5'-phosphoribosylamino)uracil. 2,5-Diamino-6-(5-phospho-D-ribosylamino)pyrimidin-4(3H)-one + H2O <=> 5-Amino-6-(5'-phosphoribosylamino)uracil + Ammonia (R03459, EC 3.5.4.26). Catalysed by diaminohydroxyphosphoribosylaminopyrimidine deaminase / 5-amino-6-(5-phosphoribosylamino)uracil reductase: ribD (L6Y89_04690).
Step 3: 5-Amino-6-(5'-phosphoribosylamino)uracil <=> 5-Amino-6-(5'-phospho-D-ribitylamino)uracil. 5-Amino-6-(5'-phospho-D-ribitylamino)uracil + NADP+ <=> 5-Amino-6-(5'-phosphoribosylamino)uracil + NADPH + H+ (R03458, EC 1.1.1.193). Catalysed by diaminohydroxyphosphoribosylaminopyrimidine deaminase / 5-amino-6-(5-phosphoribosylamino)uracil reductase: ribD.
Step 4: 5-Amino-6-(5'-phospho-D-ribitylamino)uracil <=> 5-Amino-6-(1-D-ribitylamino)uracil. 5-Amino-6-(5'-phospho-D-ribitylamino)uracil + H2O <=> 5-Amino-6-(1-D-ribitylamino)uracil + Orthophosphate (R07280, EC 3.1.3.104). Catalysed by FMN hydrolase / 5-amino-6-(5-phospho-D-ribitylamino)uracil phosphatase: L6Y89_06925; FMN hydrolase / 5-amino-6-(5-phospho-D-ribitylamino)uracil phosphatase: yigB (L6Y89_00775).
Step 5: New starting compound: D-Ribulose 5-phosphate <=> L-3,4-Dihydroxybutan-2-one 4-phosphate. D-Ribulose 5-phosphate <=> L-3,4-Dihydroxybutan-2-one 4-phosphate + Formate (R07281, EC 4.1.99.12). Catalysed by 3,4-dihydroxy 2-butanone 4-phosphate synthase: ribB (L6Y89_18625).
Step 6: 5-Amino-6-(1-D-ribitylamino)uracil + L-3,4-Dihydroxybutan-2-one 4-phosphate <=> 6,7-Dimethyl-8-(D-ribityl)lumazine. 5-Amino-6-(1-D-ribitylamino)uracil + L-3,4-Dihydroxybutan-2-one 4-phosphate <=> 6,7-Dimethyl-8-(D-ribityl)lumazine + 2 H2O + Orthophosphate (R04457, EC 2.5.1.78). Catalysed by 6,7-dimethyl-8-ribityllumazine synthase: ribE (L6Y89_04695).
Step 7: 6,7-Dimethyl-8-(D-ribityl)lumazine <=> Riboflavin. 2 6,7-Dimethyl-8-(D-ribityl)lumazine <=> Riboflavin + 5-Amino-6-(1-D-ribitylamino)uracil (R00066, EC 2.5.1.9). Catalysed by riboflavin synthase: L6Y89_09220.
Step 8: Riboflavin <=> FMN. ATP + Riboflavin <=> ADP + FMN (R00549, EC 2.7.1.26). Catalysed by riboflavin kinase / FMN adenylyltransferase: ribF (L6Y89_03245).
Step 9: FMN <=> FAD. ATP + FMN <=> Diphosphate + FAD (R00161, EC 2.7.7.2). Catalysed by riboflavin kinase / FMN adenylyltransferase: ribF.

## Menaquinone biosynthesis, chorismate (+ polyprenyl-PP) => menaquinol (module M00116, complete in this genome)
Step 1: Chorismate <=> Isochorismate (R01717, EC 5.4.4.2). Catalysed by isochorismate synthase: entC (L6Y89_05705); menaquinone-specific isochorismate synthase: menF (L6Y89_15090).
Step 2: Isochorismate <=> 2-Succinyl-5-enolpyruvyl-6-hydroxy-3-cyclohexene-1-carboxylate. Isochorismate + 2-Oxoglutarate <=> 2-Succinyl-5-enolpyruvyl-6-hydroxy-3-cyclohexene-1-carboxylate + CO2 (R08165, EC 2.2.1.9). Catalysed by 2-succinyl-5-enolpyruvyl-6-hydroxy-3-cyclohexene-1-carboxylate synthase: menD (L6Y89_15085).
Step 3: 2-Succinyl-5-enolpyruvyl-6-hydroxy-3-cyclohexene-1-carboxylate <=> (1R,6R)-6-Hydroxy-2-succinylcyclohexa-2,4-diene-1-carboxylate. 2-Succinyl-5-enolpyruvyl-6-hydroxy-3-cyclohexene-1-carboxylate <=> (1R,6R)-6-Hydroxy-2-succinylcyclohexa-2,4-diene-1-carboxylate + Pyruvate (R08166, EC 4.2.99.20). Catalysed by 2-succinyl-6-hydroxy-2,4-cyclohexadiene-1-carboxylate synthase: menH (L6Y89_15080).
Step 4: (1R,6R)-6-Hydroxy-2-succinylcyclohexa-2,4-diene-1-carboxylate <=> 2-Succinylbenzoate. 2-Succinylbenzoate + H2O <=> (1R,6R)-6-Hydroxy-2-succinylcyclohexa-2,4-diene-1-carboxylate (R04031, EC 4.2.1.113). Catalysed by o-succinylbenzoate synthase: menC (L6Y89_15070).
Step 5: 2-Succinylbenzoate <=> 2-Succinylbenzoyl-CoA. ATP + 2-Succinylbenzoate + CoA <=> AMP + Diphosphate + 2-Succinylbenzoyl-CoA (R04030, EC 6.2.1.26). Catalysed by o-succinylbenzoate---CoA ligase: menE (L6Y89_15065).
Step 6: 2-Succinylbenzoyl-CoA <=> 1,4-Dihydroxy-2-naphthoyl-CoA. 2-Succinylbenzoyl-CoA <=> 1,4-Dihydroxy-2-naphthoyl-CoA + H2O (R07263, EC 4.1.3.36). Catalysed by naphthoate synthase: menB (L6Y89_15075).
Step 7: 1,4-Dihydroxy-2-naphthoyl-CoA <=> 1,4-Dihydroxy-2-naphthoate. 1,4-Dihydroxy-2-naphthoyl-CoA + H2O <=> 1,4-Dihydroxy-2-naphthoate + CoA (R07262, EC 3.1.2.28). Catalysed by 1,4-dihydroxy-2-naphthoyl-CoA hydrolase: menI (L6Y89_08985).
Step 8: 1,4-Dihydroxy-2-naphthoate + all-trans-Polyprenyl diphosphate <=> Demethylmenaquinol. all-trans-Polyprenyl diphosphate + 1,4-Dihydroxy-2-naphthoate <=> Demethylmenaquinol + Diphosphate + CO2 (R10757, EC 2.5.1.74). Catalysed by 1,4-dihydroxy-2-naphthoate polyprenyltransferase: menA (L6Y89_21740).
Step 9: Demethylmenaquinol <=> Menaquinol. Demethylmenaquinol + S-Adenosyl-L-methionine <=> Menaquinol + S-Adenosyl-L-homocysteine (R09736, EC 2.1.1.163). Catalysed by demethylmenaquinone methyltransferase / 2-methoxy-6-polyprenyl-1,4-benzoquinol methylase: ubiE (L6Y89_00865).

## Ubiquinone biosynthesis, prokaryotes, chorismate (+ polyprenyl-PP) => ubiquinol (module M00117, complete in this genome)
Step 1: Chorismate <=> 4-Hydroxybenzoate. 4-Hydroxybenzoate + Pyruvate <=> Chorismate (R01302, EC 4.1.3.40). Catalysed by chorismate lyase: ubiC (L6Y89_01325).
Step 2: 4-Hydroxybenzoate + all-trans-Polyprenyl diphosphate <=> 4-Hydroxy-3-polyprenylbenzoate. all-trans-Polyprenyl diphosphate + 4-Hydroxybenzoate <=> 4-Hydroxy-3-polyprenylbenzoate + Diphosphate (R05000, EC 2.5.1.39). Catalysed by 4-hydroxybenzoate polyprenyltransferase: ubiA (L6Y89_01330).
Step 3: 4-Hydroxy-3-polyprenylbenzoate <=> 2-Polyprenylphenol. 2-Polyprenylphenol + CO2 <=> 4-Hydroxy-3-polyprenylbenzoate (R04985, EC 4.1.1.98). Catalysed by 4-hydroxy-3-polyprenylbenzoate decarboxylase: ubiD (L6Y89_00905); flavin prenyltransferase: L6Y89_15315, L6Y89_17130.
Step 4: 2-Polyprenylphenol <=> 2-Polyprenyl-6-hydroxyphenol. 2-Polyprenylphenol + NADPH + H+ + Oxygen <=> 2-Polyprenyl-6-hydroxyphenol + NADP+ + H2O (R08768, EC 1.14.13.240). Catalysed by 2-polyprenylphenol 6-hydroxylase: ubiI (L6Y89_17900).
Step 5: 2-Polyprenyl-6-hydroxyphenol <=> 2-Polyprenyl-6-methoxyphenol. 2-Polyprenyl-6-hydroxyphenol + S-Adenosyl-L-methionine <=> 2-Polyprenyl-6-methoxyphenol + S-Adenosyl-L-homocysteine (R08769, EC 2.1.1.222). Catalysed by 2-polyprenyl-6-hydroxyphenyl methylase / 3-demethylubiquinone-9 3-methyltransferase: ubiG (L6Y89_14985).
Step 6: 2-Polyprenyl-6-methoxyphenol <=> 2-Methoxy-6-all-trans-polyprenyl-1,4-benzoquinol. 2-Polyprenyl-6-methoxyphenol + Oxygen <=> 2-Methoxy-6-all-trans-polyprenyl-1,4-benzoquinol + H2O (R12658, EC 1.14.13.-). Catalysed by 2-octaprenyl-6-methoxyphenol hydroxylase: ubiH (L6Y89_17905).
Step 7: 2-Methoxy-6-all-trans-polyprenyl-1,4-benzoquinol <=> 5-Methoxy-2-methyl-3-(all-trans-polyprenyl)benzene-1,4-diol. S-Adenosyl-L-methionine + 2-Methoxy-6-all-trans-polyprenyl-1,4-benzoquinol <=> S-Adenosyl-L-homocysteine + 5-Methoxy-2-methyl-3-(all-trans-polyprenyl)benzene-1,4-diol (R09737, EC 2.1.1.201). Catalysed by demethylmenaquinone methyltransferase / 2-methoxy-6-polyprenyl-1,4-benzoquinol methylase: ubiE.
Step 8: 5-Methoxy-2-methyl-3-(all-trans-polyprenyl)benzene-1,4-diol <=> 3-Demethylubiquinol. 5-Methoxy-2-methyl-3-(all-trans-polyprenyl)benzene-1,4-diol + Reduced acceptor + Oxygen <=> 3-Demethylubiquinol + Acceptor + H2O (R12067, EC 1.14.99.60). Catalysed by 3-demethoxyubiquinol 3-hydroxylase: ubiF (L6Y89_06025).
Step 9: 3-Demethylubiquinol <=> Ubiquinol. S-Adenosyl-L-methionine + 3-Demethylubiquinol <=> S-Adenosyl-L-homocysteine + Ubiquinol (R12657, EC 2.1.1.64). Catalysed by 2-polyprenyl-6-hydroxyphenyl methylase / 3-demethylubiquinone-9 3-methyltransferase: ubiG.

## C5 isoprenoid biosynthesis, non-mevalonate pathway (module M00096, complete in this genome)
Step 1: D-Glyceraldehyde 3-phosphate + Pyruvate <=> 1-Deoxy-D-xylulose 5-phosphate. Pyruvate + D-Glyceraldehyde 3-phosphate <=> 1-Deoxy-D-xylulose 5-phosphate + CO2 (R05636, EC 2.2.1.7). Catalysed by 1-deoxy-D-xylulose-5-phosphate synthase: dxs (L6Y89_04715).
Step 2: 1-Deoxy-D-xylulose 5-phosphate <=> 2-C-Methyl-D-erythritol 4-phosphate. 2-C-Methyl-D-erythritol 4-phosphate + NADP+ <=> 1-Deoxy-D-xylulose 5-phosphate + NADPH + H+ (R05688, EC 1.1.1.267). Catalysed by 1-deoxy-D-xylulose-5-phosphate reductoisomerase: ispC (L6Y89_03875).
Step 3: 2-C-Methyl-D-erythritol 4-phosphate <=> 4-(Cytidine 5'-diphospho)-2-C-methyl-D-erythritol. 2-C-Methyl-D-erythritol 4-phosphate + CTP <=> 4-(Cytidine 5'-diphospho)-2-C-methyl-D-erythritol + Diphosphate (R05633, EC 2.7.7.60). Catalysed by 2-C-methyl-D-erythritol 4-phosphate cytidylyltransferase: ispD (L6Y89_17185).
Step 4: 4-(Cytidine 5'-diphospho)-2-C-methyl-D-erythritol <=> 2-Phospho-4-(cytidine 5'-diphospho)-2-C-methyl-D-erythritol. 4-(Cytidine 5'-diphospho)-2-C-methyl-D-erythritol + ATP <=> 2-Phospho-4-(cytidine 5'-diphospho)-2-C-methyl-D-erythritol + ADP (R05634, EC 2.7.1.148). Catalysed by 4-diphosphocytidyl-2-C-methyl-D-erythritol kinase: ispE (L6Y89_12380).
Step 5: 2-Phospho-4-(cytidine 5'-diphospho)-2-C-methyl-D-erythritol <=> 2-C-Methyl-D-erythritol 2,4-cyclodiphosphate. 2-Phospho-4-(cytidine 5'-diphospho)-2-C-methyl-D-erythritol <=> 2-C-Methyl-D-erythritol 2,4-cyclodiphosphate + CMP (R05637, EC 4.6.1.12). Catalysed by 2-C-methyl-D-erythritol 2,4-cyclodiphosphate synthase: ispF (L6Y89_17180).
Step 6: 2-C-Methyl-D-erythritol 2,4-cyclodiphosphate <=> 1-Hydroxy-2-methyl-2-butenyl 4-diphosphate. 2-C-Methyl-D-erythritol 2,4-cyclodiphosphate + 2 Reduced ferredoxin <=> 1-Hydroxy-2-methyl-2-butenyl 4-diphosphate + H2O + 2 Oxidized ferredoxin (R08689, EC 1.17.7.1). Catalysed by (E)-4-hydroxy-3-methylbut-2-enyl-diphosphate synthase: ispG (L6Y89_16020). Alternatively: 1-Hydroxy-2-methyl-2-butenyl 4-diphosphate + H2O + Oxidized flavodoxin <=> 2-C-Methyl-D-erythritol 2,4-cyclodiphosphate + Reduced flavodoxin (R10859, EC 1.17.7.3). Catalysed by (E)-4-hydroxy-3-methylbut-2-enyl-diphosphate synthase: ispG.
Step 7: 1-Hydroxy-2-methyl-2-butenyl 4-diphosphate <=> Isopentenyl diphosphate. 1-Hydroxy-2-methyl-2-butenyl 4-diphosphate + 2 Reduced ferredoxin + 2 H+ <=> Isopentenyl diphosphate + 2 Oxidized ferredoxin + H2O (R05884, EC 1.17.7.4). Catalysed by 4-hydroxy-3-methylbut-2-en-1-yl diphosphate reductase: ispH (L6Y89_03265).
Step 8: Isopentenyl diphosphate <=> Dimethylallyl diphosphate (R01123, EC 5.3.3.2). Catalysed by isopentenyl-diphosphate Delta-isomerase: idi (L6Y89_17795).

## Phenylacetate degradation, phenylaxetate => acetyl-CoA/succinyl-CoA (module M00878, complete in this genome)
Step 1: Phenylacetic acid <=> Phenylacetyl-CoA. ATP + Phenylacetic acid + CoA <=> AMP + Diphosphate + Phenylacetyl-CoA (R02539, EC 6.2.1.30). Catalysed by phenylacetate-CoA ligase: paaF (L6Y89_10155).
Step 2: Phenylacetyl-CoA <=> 2-(1,2-Epoxy-1,2-dihydrophenyl)acetyl-CoA. Phenylacetyl-CoA + Oxygen + NADPH + H+ <=> 2-(1,2-Epoxy-1,2-dihydrophenyl)acetyl-CoA + H2O + NADP+ (R09838, EC 1.14.13.149). Catalysed by ring-1,2-phenylacetyl-CoA epoxidase subunit PaaA: paaA (L6Y89_10105); ring-1,2-phenylacetyl-CoA epoxidase subunit PaaB: paaB (L6Y89_10110); ring-1,2-phenylacetyl-CoA epoxidase subunit PaaC: paaC (L6Y89_10115); ring-1,2-phenylacetyl-CoA epoxidase subunit PaaD: paaJ (L6Y89_10120); ring-1,2-phenylacetyl-CoA epoxidase subunit PaaE: paaK (L6Y89_10125).
Step 3: 2-(1,2-Epoxy-1,2-dihydrophenyl)acetyl-CoA <=> 2-Oxepin-2(3H)-ylideneacetyl-CoA (R09837, EC 5.3.3.18). Catalysed by 2-(1,2-epoxy-1,2-dihydrophenyl)acetyl-CoA isomerase: paaG (L6Y89_10135).
Step 4: 2-Oxepin-2(3H)-ylideneacetyl-CoA <=> 3-Oxo-5,6-dehydrosuberyl-CoA semialdehyde. 2-Oxepin-2(3H)-ylideneacetyl-CoA + H2O <=> 3-Oxo-5,6-dehydrosuberyl-CoA semialdehyde (R09836, EC 3.3.2.12). Catalysed by oxepin-CoA hydrolase / 3-oxo-5,6-dehydrosuberyl-CoA semialdehyde dehydrogenase: paaZ (L6Y89_10100).
Step 5: 3-Oxo-5,6-dehydrosuberyl-CoA semialdehyde <=> 3-Oxo-5,6-dehydrosuberyl-CoA. 3-Oxo-5,6-dehydrosuberyl-CoA semialdehyde + NADP+ + H2O <=> 3-Oxo-5,6-dehydrosuberyl-CoA + NADPH + H+ (R09820, EC 1.2.1.91). Catalysed by oxepin-CoA hydrolase / 3-oxo-5,6-dehydrosuberyl-CoA semialdehyde dehydrogenase: paaZ.
Step 6: 3-Oxo-5,6-dehydrosuberyl-CoA <=> 5-Carboxy-2-pentenoyl-CoA. 3-Oxo-5,6-dehydrosuberyl-CoA + CoA <=> 5-Carboxy-2-pentenoyl-CoA + Acetyl-CoA (R09839, EC 2.3.1.223). Catalysed by 3-oxo-5,6-didehydrosuberyl-CoA/3-oxoadipyl-CoA thiolase: pcaF (L6Y89_10150); 2-(1,2-epoxy-1,2-dihydrophenyl)acetyl-CoA isomerase: paaG.
Step 7: 5-Carboxy-2-pentenoyl-CoA <=> (3S)-3-Hydroxyadipyl-CoA. 5-Carboxy-2-pentenoyl-CoA + H2O <=> (3S)-3-Hydroxyadipyl-CoA (R06942, EC 4.2.1.17). Catalysed by enoyl-CoA hydratase: L6Y89_10130; 3-hydroxyacyl-CoA dehydrogenase / enoyl-CoA hydratase / 3-hydroxybutyryl-CoA epimerase: fadJ; 3-hydroxyacyl-CoA dehydrogenase / enoyl-CoA hydratase / 3-hydroxybutyryl-CoA epimerase / enoyl-CoA isomerase: fadB.
Step 8: (3S)-3-Hydroxyadipyl-CoA <=> 3-Oxoadipyl-CoA. (3S)-3-Hydroxyadipyl-CoA + NAD+ <=> 3-Oxoadipyl-CoA + NADH + H+ (R06941, EC 1.1.1.157, 1.1.1.35). Catalysed by 3-hydroxybutyryl-CoA dehydrogenase: paaC (L6Y89_10140); 3-hydroxyacyl-CoA dehydrogenase / enoyl-CoA hydratase / 3-hydroxybutyryl-CoA epimerase: fadJ; 3-hydroxyacyl-CoA dehydrogenase / enoyl-CoA hydratase / 3-hydroxybutyryl-CoA epimerase / enoyl-CoA isomerase: fadB.
Step 9: 3-Oxoadipyl-CoA <=> Succinyl-CoA. Succinyl-CoA + Acetyl-CoA <=> CoA + 3-Oxoadipyl-CoA (R00829, EC 2.3.1.16, 2.3.1.174). Catalysed by acetyl-CoA acyltransferase: fadI, fadA; 3-oxo-5,6-didehydrosuberyl-CoA/3-oxoadipyl-CoA thiolase: pcaF.

## Thiamine biosynthesis, prokaryotes, AIR (+ DXP/tyrosine) => TMP/TPP (module M00127, complete in this genome)
Step 1: Sulfur-carrier protein <=> Adenylyl-[sulfur-carrier protein]. Sulfur-carrier protein + ATP <=> Adenylyl-[sulfur-carrier protein] + Diphosphate (R07459, EC 2.7.7.73). Catalysed by sulfur carrier protein ThiS adenylyltransferase: thiF (L6Y89_01125).
Step 2: Adenylyl-[sulfur-carrier protein] <=> Thiocarboxy-[sulfur-carrier protein]. [Enzyme]-S-sulfanylcysteine + Adenylyl-[sulfur-carrier protein] + Reduced acceptor <=> AMP + Thiocarboxy-[sulfur-carrier protein] + [Enzyme]-cysteine + Acceptor (R07461, EC 2.8.1.4). Catalysed by tRNA uracil 4-sulfurtransferase: thiI (L6Y89_04730).
Step 3: New starting compound: L-Tyrosine <=> Iminoglycine. L-Tyrosine + S-Adenosyl-L-methionine + Reduced acceptor <=> Iminoglycine + 4-Cresol + 5'-Deoxyadenosine + L-Methionine + Acceptor (R10246, EC 4.1.99.19). Catalysed by 2-iminoacetate synthase: thiH (L6Y89_01110).
Step 4: 1-Deoxy-D-xylulose 5-phosphate + Iminoglycine + Thiocarboxy-[sulfur-carrier protein] <=> 2-[(2R,5Z)-2-Carboxy-4-methylthiazol-5(2H)-ylidene]ethyl phosphate. 1-Deoxy-D-xylulose 5-phosphate + Iminoglycine + Thiocarboxy-[sulfur-carrier protein] <=> 2-[(2R,5Z)-2-Carboxy-4-methylthiazol-5(2H)-ylidene]ethyl phosphate + Sulfur-carrier protein + 2 H2O (R10247, EC 2.8.1.10). Catalysed by thiazole synthase: thiG (L6Y89_01115).
Step 5: 2-[(2R,5Z)-2-Carboxy-4-methylthiazol-5(2H)-ylidene]ethyl phosphate <=> 2-(2-Carboxy-4-methylthiazol-5-yl)ethyl phosphate. Reaction R09977. No gene is listed for this step.
Step 6: New starting compound: Aminoimidazole ribotide <=> 4-Amino-2-methyl-5-(phosphooxymethyl)pyrimidine. Aminoimidazole ribotide + S-Adenosyl-L-methionine <=> 4-Amino-2-methyl-5-(phosphooxymethyl)pyrimidine + 5'-Deoxyadenosine + L-Methionine + Formate + CO (R03472, EC 4.1.99.17). Catalysed by phosphomethylpyrimidine synthase: thiC (L6Y89_01135).
Step 7: 4-Amino-2-methyl-5-(phosphooxymethyl)pyrimidine <=> 4-Amino-5-hydroxymethyl-2-methylpyrimidine diphosphate. ATP + 4-Amino-2-methyl-5-(phosphooxymethyl)pyrimidine <=> ADP + 4-Amino-5-hydroxymethyl-2-methylpyrimidine diphosphate (R04509, EC 2.7.4.7). Catalysed by hydroxymethylpyrimidine/phosphomethylpyrimidine kinase: thiD (L6Y89_14460).
Step 8: 4-Amino-5-hydroxymethyl-2-methylpyrimidine diphosphate + 2-(2-Carboxy-4-methylthiazol-5-yl)ethyl phosphate <=> Thiamin monophosphate. 4-Amino-5-hydroxymethyl-2-methylpyrimidine diphosphate + 2-(2-Carboxy-4-methylthiazol-5-yl)ethyl phosphate <=> Thiamin monophosphate + Diphosphate + CO2 (R10712, EC 2.5.1.3). Catalysed by thiamine-phosphate pyrophosphorylase: thiE (L6Y89_01130).
Step 9: Thiamin monophosphate <=> Thiamin diphosphate. ATP + Thiamin monophosphate <=> ADP + Thiamin diphosphate (R00617, EC 2.7.4.16). Catalysed by thiamine-monophosphate kinase: thiL (L6Y89_04705).

## Deoxyribonucleotide biosynthesis, ADP/GDP/CDP/UDP => dATP/dGTP/dCTP/dUTP (module M00053, complete in this genome)
Step 1: ADP <=> dADP. dADP + Thioredoxin disulfide + H2O <=> Thioredoxin + ADP (R02017, EC 1.17.4.1). Catalysed by ribonucleoside-diphosphate reductase alpha chain: nrdA (L6Y89_14990), nrdE (L6Y89_16770); ribonucleoside-diphosphate reductase beta chain: nrdB (L6Y89_14995), nrdF (L6Y89_16775).
Step 2: dADP <=> dATP. ATP + dADP <=> ADP + dATP (R01137, EC 2.7.4.6). Catalysed by nucleoside-diphosphate kinase: ndk (L6Y89_16035).
Step 3: New starting compound: GDP <=> dGDP. dGDP + Thioredoxin disulfide + H2O <=> GDP + Thioredoxin (R02019, EC 1.17.4.1). Catalysed by ribonucleoside-diphosphate reductase alpha chain: nrdA, nrdE; ribonucleoside-diphosphate reductase beta chain: nrdB, nrdF.
Step 4: dGDP <=> dGTP. ATP + dGDP <=> ADP + dGTP (R01857, EC 2.7.4.6). Catalysed by nucleoside-diphosphate kinase: ndk.
Step 5: New starting compound: CDP <=> dCDP. dCDP + Thioredoxin disulfide + H2O <=> Thioredoxin + CDP (R02024, EC 1.17.4.1). Catalysed by ribonucleoside-diphosphate reductase alpha chain: nrdA, nrdE; ribonucleoside-diphosphate reductase beta chain: nrdB, nrdF.
Step 6: dCDP <=> dCTP. ATP + dCDP <=> ADP + dCTP (R02326, EC 2.7.4.6). Catalysed by nucleoside-diphosphate kinase: ndk.
Step 7: New starting compound: UDP <=> dUDP. dUDP + Thioredoxin disulfide + H2O <=> Thioredoxin + UDP (R02018, EC 1.17.4.1). Catalysed by ribonucleoside-diphosphate reductase alpha chain: nrdA, nrdE; ribonucleoside-diphosphate reductase beta chain: nrdB, nrdF.
Step 8: dUDP <=> dUTP. ATP + dUDP <=> ADP + dUTP (R02331, EC 2.7.4.6). Catalysed by nucleoside-diphosphate kinase: ndk.

## Gluconeogenesis, oxaloacetate => fructose-6P (module M00003, complete in this genome)
Step 1: Oxaloacetate <=> Phosphoenolpyruvate. ATP + Oxaloacetate <=> ADP + Phosphoenolpyruvate + CO2 (R00341, EC 4.1.1.49). Catalysed by phosphoenolpyruvate carboxykinase (ATP): pckA (L6Y89_20555).
Step 2: Phosphoenolpyruvate <=> 2-Phospho-D-glycerate. Reaction R00658 (eno), as in step 9 of module M00001.
Step 3: 2-Phospho-D-glycerate <=> 3-Phospho-D-glycerate. Reaction R01518 (gpmA, gpmM, gpmB), as in step 8 of module M00001.
Step 4: 3-Phospho-D-glycerate <=> 3-Phospho-D-glyceroyl phosphate. Reaction R01512 (pgk), as in step 7 of module M00001.
Step 5: 3-Phospho-D-glyceroyl phosphate <=> D-Glyceraldehyde 3-phosphate. Reaction R01061 (gapA, gap), as in step 6 of module M00001.
Step 6: D-Glyceraldehyde 3-phosphate <=> Glycerone phosphate. Reaction R01015 (tpiA), as in step 5 of module M00001.
Step 7: Glycerone phosphate + D-Glyceraldehyde 3-phosphate <=> D-Fructose 1,6-bisphosphate. Reaction R01068 (L6Y89_01530, fbaA, fbaB), as in step 4 of module M00001.
Step 8: D-Fructose 1,6-bisphosphate <=> D-Fructose 6-phosphate. D-Fructose 1,6-bisphosphate + H2O <=> D-Fructose 6-phosphate + Orthophosphate (R00762, EC 3.1.3.11). Catalysed by fructose-1,6-bisphosphatase II: glpX (L6Y89_21765); fructose-1,6-bisphosphatase I: fbp (L6Y89_02260).

## Siroheme biosynthesis, glutamyl-tRNA => siroheme (module M00846, complete in this genome)
Step 1: L-Glutamyl-tRNA(Glu) <=> (S)-4-Amino-5-oxopentanoate. Reaction R04109 (hemA), as in step 2 of module M00121.
Step 2: (S)-4-Amino-5-oxopentanoate <=> 5-Aminolevulinate. Reaction R02272 (hemL), as in step 3 of module M00121.
Step 3: 5-Aminolevulinate <=> Porphobilinogen. Reaction R00036 (hemB), as in step 4 of module M00121.
Step 4: Porphobilinogen <=> Hydroxymethylbilane. Reaction R00084 (hemC), as in step 5 of module M00121.
Step 5: Hydroxymethylbilane <=> Uroporphyrinogen III. Reaction R03165 (hemD), as in step 6 of module M00121.
Step 6: Uroporphyrinogen III <=> Precorrin 2. 2 S-Adenosyl-L-methionine + Uroporphyrinogen III <=> 2 S-Adenosyl-L-homocysteine + Precorrin 2 (R03194, EC 2.1.1.107). Catalysed by uroporphyrin-III C-methyltransferase / precorrin-2 dehydrogenase / sirohydrochlorin ferrochelatase: cysG (L6Y89_17215), cysG (L6Y89_20455); uroporphyrin-III C-methyltransferase: hemX (L6Y89_00730).
Step 7: Precorrin 2 <=> Sirohydrochlorin. Precorrin 2 + NAD+ <=> Sirohydrochlorin + NADH + H+ (R03947, EC 1.3.1.76). Catalysed by uroporphyrin-III C-methyltransferase / precorrin-2 dehydrogenase / sirohydrochlorin ferrochelatase: cysG.
Step 8: Sirohydrochlorin <=> Siroheme. Siroheme + 2 H+ <=> Fe2+ + Sirohydrochlorin (R02864, EC 4.99.1.4). Catalysed by uroporphyrin-III C-methyltransferase / precorrin-2 dehydrogenase / sirohydrochlorin ferrochelatase: cysG.

## PreQ1 biosynthesis, GTP => 7-Aminomethyl-7-deazaguanine (module M00988, complete in this genome)
Step 1: GTP <=> Formamidopyrimidine nucleoside triphosphate. Reaction R00428 (folE), as in step 1 of module M00126.
Step 2: Formamidopyrimidine nucleoside triphosphate <=> 2,5-Diaminopyrimidine nucleoside triphosphate. Reaction R05046 (folE), as in step 2 of module M00126.
Step 3: 2,5-Diaminopyrimidine nucleoside triphosphate <=> 2,5-Diamino-6-(5'-triphosphoryl-3',4'-trihydroxy-2'-oxopentyl)-amino-4-oxopyrimidine. Reaction R05048 (folE), as in step 3 of module M00126.
Step 4: 2,5-Diamino-6-(5'-triphosphoryl-3',4'-trihydroxy-2'-oxopentyl)-amino-4-oxopyrimidine <=> 7,8-Dihydroneopterin 3'-triphosphate. Reaction R04639 (folE), as in step 4 of module M00126.
Step 5: 7,8-Dihydroneopterin 3'-triphosphate <=> 6-Carboxy-5,6,7,8-tetrahydropterin. 7,8-Dihydroneopterin 3'-triphosphate + H2O <=> 6-Carboxy-5,6,7,8-tetrahydropterin + Acetaldehyde + Triphosphate (R09959, EC 4.1.2.50). Catalysed by 6-pyruvoyltetrahydropterin/6-carboxytetrahydropterin synthase: queD (L6Y89_17240).
Step 6: 6-Carboxy-5,6,7,8-tetrahydropterin <=> 7-Carboxy-7-carbaguanine. 6-Carboxy-5,6,7,8-tetrahydropterin <=> 7-Carboxy-7-carbaguanine + Ammonia (R10002, EC 4.3.99.3). Catalysed by 7-carboxy-7-deazaguanine synthase: queE (L6Y89_17245).
Step 7: 7-Carboxy-7-carbaguanine <=> 7-Cyano-7-carbaguanine. 2 ATP + Ammonia + 7-Carboxy-7-carbaguanine <=> 2 AMP + 2 Diphosphate + 7-Cyano-7-carbaguanine (R09978, EC 6.3.4.20). Catalysed by 7-cyano-7-deazaguanine synthase: queC (L6Y89_04845).
Step 8: 7-Cyano-7-carbaguanine <=> 7-Aminomethyl-7-carbaguanine. 7-Aminomethyl-7-carbaguanine + 2 NADP+ <=> 7-Cyano-7-carbaguanine + 2 NADPH + 2 H+ (R07605, EC 1.7.1.13). Catalysed by 7-cyano-7-deazaguanine reductase: queF (L6Y89_17335).

## Shikimate pathway, phosphoenolpyruvate + erythrose-4P => chorismate (module M00022, complete in this genome)
Step 1: Phosphoenolpyruvate + D-Erythrose 4-phosphate <=> 2-Dehydro-3-deoxy-D-arabino-heptonate 7-phosphate. Phosphoenolpyruvate + D-Erythrose 4-phosphate + H2O <=> 2-Dehydro-3-deoxy-D-arabino-heptonate 7-phosphate + Orthophosphate (R01826, EC 2.5.1.54). Catalysed by 3-deoxy-7-phosphoheptulonate synthase: aroG (L6Y89_06385), aroH (L6Y89_08945), aroF (L6Y89_16435).
Step 2: 2-Dehydro-3-deoxy-D-arabino-heptonate 7-phosphate <=> 3-Dehydroquinate. 2-Dehydro-3-deoxy-D-arabino-heptonate 7-phosphate <=> 3-Dehydroquinate + Orthophosphate (R03083, EC 4.2.3.4). Catalysed by 3-dehydroquinate synthase: aroB (L6Y89_20490).
Step 3: 3-Dehydroquinate <=> 3-Dehydroshikimate. 3-Dehydroquinate <=> 3-Dehydroshikimate + H2O (R03084, EC 4.2.1.10). Catalysed by 3-dehydroquinate dehydratase II: aroQ (L6Y89_19910).
Step 4: 3-Dehydroshikimate <=> Shikimate. Shikimate + NADP+ <=> 3-Dehydroshikimate + NADPH + H+ (R02413, EC 1.1.1.25). Catalysed by shikimate dehydrogenase: aroE (L6Y89_20045).
Step 5: Shikimate <=> Shikimate 3-phosphate. ATP + Shikimate <=> ADP + Shikimate 3-phosphate (R02412, EC 2.7.1.71). Catalysed by shikimate kinase: aroL (L6Y89_04555), aroK (L6Y89_20495).
Step 6: Shikimate 3-phosphate <=> 5-O-(1-Carboxyvinyl)-3-phosphoshikimate. Phosphoenolpyruvate + Shikimate 3-phosphate <=> Orthophosphate + 5-O-(1-Carboxyvinyl)-3-phosphoshikimate (R03460, EC 2.5.1.19). Catalysed by 3-phosphoshikimate 1-carboxyvinyltransferase: aroA (L6Y89_07335).
Step 7: 5-O-(1-Carboxyvinyl)-3-phosphoshikimate <=> Chorismate. 5-O-(1-Carboxyvinyl)-3-phosphoshikimate <=> Chorismate + Orthophosphate (R01714, EC 4.2.3.5). Catalysed by chorismate synthase: aroC (L6Y89_15405).

## NAD biosynthesis, aspartate => quinolinate => NAD (module M00115, complete in this genome)
Step 1: L-Aspartate <=> Iminoaspartate. L-Aspartate + Oxygen <=> Iminoaspartate + Hydrogen peroxide (R00481, EC 1.4.3.16). Catalysed by L-aspartate oxidase: nadB (L6Y89_16305). Alternatively: L-Aspartate + NAD+ <=> Iminoaspartate + NADH + H+ (R07410, EC 1.4.1.21). Catalysed by aspartate dehydrogenase: L6Y89_18010. Alternatively: L-Aspartate + NADP+ <=> Iminoaspartate + NADPH + H+ (R07407, EC 1.4.1.21). Catalysed by aspartate dehydrogenase: L6Y89_18010.
Step 2: Iminoaspartate <=> Quinolinate. Quinolinate + 2 H2O + Orthophosphate <=> Iminoaspartate + Glycerone phosphate (R04292, EC 2.5.1.72). Catalysed by quinolinate synthase: nadA (L6Y89_06365).
Step 3: Quinolinate <=> Nicotinate D-ribonucleotide. Nicotinate D-ribonucleotide + Diphosphate + CO2 <=> Quinolinate + 5-Phospho-alpha-D-ribose 1-diphosphate (R03348, EC 2.4.2.19). Catalysed by nicotinate-nucleotide pyrophosphorylase (carboxylating): nadC (L6Y89_03585).
Step 4: Nicotinate D-ribonucleotide <=> Deamino-NAD+. ATP + Nicotinate D-ribonucleotide <=> Diphosphate + Deamino-NAD+ (R03005, EC 2.7.7.1, 2.7.7.18). Catalysed by nicotinate-nucleotide adenylyltransferase: nadD (L6Y89_05950); HTH-type transcriptional regulator, transcriptional repressor of NAD biosynthesis genes: nadR (L6Y89_03080).
Step 5: Deamino-NAD+ <=> NAD+. ATP + Deamino-NAD+ + Ammonia <=> AMP + Diphosphate + NAD+ (R00189, EC 6.3.1.5). Catalysed by NAD+ synthase: nadE (L6Y89_08735).

## Pyridoxal phosphate biosynthesis, erythrose-4P => pyridoxal-P (module M00124, complete in this genome)
Step 1: D-Erythrose 4-phosphate <=> 4-Phospho-D-erythronate. D-Erythrose 4-phosphate + NAD+ + H2O <=> 4-Phospho-D-erythronate + NADH + H+ (R01825, EC 1.2.1.72). Catalysed by D-erythrose 4-phosphate dehydrogenase: epd (L6Y89_17980).
Step 2: 4-Phospho-D-erythronate <=> 2-Oxo-3-hydroxy-4-phosphobutanoate. 4-Phospho-D-erythronate + NAD+ <=> 2-Oxo-3-hydroxy-4-phosphobutanoate + NADH + H+ (R04210, EC 1.1.1.290). Catalysed by erythronate-4-phosphate dehydrogenase: pdxB (L6Y89_15360).
Step 3: 2-Oxo-3-hydroxy-4-phosphobutanoate <=> O-Phospho-4-hydroxy-L-threonine. O-Phospho-4-hydroxy-L-threonine + 2-Oxoglutarate <=> 2-Oxo-3-hydroxy-4-phosphobutanoate + L-Glutamate (R05085, EC 2.6.1.52). Catalysed by phosphoserine aminotransferase: serC (L6Y89_07330).
Step 4: O-Phospho-4-hydroxy-L-threonine <=> 2-Amino-3-oxo-4-phosphonooxybutyrate. O-Phospho-4-hydroxy-L-threonine + NAD+ <=> 2-Amino-3-oxo-4-phosphonooxybutyrate + NADH + H+ (R05681, EC 1.1.1.262). Catalysed by 4-hydroxythreonine-4-phosphate dehydrogenase: pdxA (L6Y89_03320).
Step 5: 2-Amino-3-oxo-4-phosphonooxybutyrate <=> 3-Amino-2-oxopropyl phosphate. 2-Amino-3-oxo-4-phosphonooxybutyrate <=> 3-Amino-2-oxopropyl phosphate + CO2 (R07406, EC 1.1.1.262). Catalysed by 4-hydroxythreonine-4-phosphate dehydrogenase: pdxA.
Step 6: 3-Amino-2-oxopropyl phosphate <=> Pyridoxine phosphate. 3-Amino-2-oxopropyl phosphate + 1-Deoxy-D-xylulose 5-phosphate <=> Pyridoxine phosphate + Orthophosphate + 2 H2O (R05838, EC 2.6.99.2). Catalysed by pyridoxine 5-phosphate synthase: pdxJ (L6Y89_16250).
Step 7: Pyridoxine phosphate <=> Pyridoxal phosphate. Pyridoxine phosphate + Oxygen <=> Hydrogen peroxide + Pyridoxal phosphate (R00278, EC 1.4.3.5). Catalysed by pyridoxamine 5'-phosphate oxidase: pdxH (L6Y89_09350).

## UDP-MurNAc biosynthesis, Fru-6P => UDP-MurNAc (module M00995, complete in this genome)
Step 1: D-Fructose 6-phosphate <=> D-Glucosamine 6-phosphate. L-Glutamine + D-Fructose 6-phosphate <=> L-Glutamate + D-Glucosamine 6-phosphate (R00768, EC 2.6.1.16). Catalysed by glutamine---fructose-6-phosphate transaminase (isomerizing): glmS (L6Y89_22275).
Step 2: D-Glucosamine 6-phosphate <=> alpha-D-Glucosamine 1-phosphate. alpha-D-Glucosamine 1-phosphate <=> D-Glucosamine 6-phosphate (R02060, EC 5.4.2.10). Catalysed by phosphoglucosamine mutase: glmM (L6Y89_19495).
Step 3: alpha-D-Glucosamine 1-phosphate <=> N-Acetyl-alpha-D-glucosamine 1-phosphate. Acetyl-CoA + alpha-D-Glucosamine 1-phosphate <=> CoA + N-Acetyl-alpha-D-glucosamine 1-phosphate (R05332, EC 2.3.1.157). Catalysed by bifunctional UDP-N-acetylglucosamine pyrophosphorylase / glucosamine-1-phosphate N-acetyltransferase: glmU (L6Y89_22270).
Step 4: N-Acetyl-alpha-D-glucosamine 1-phosphate <=> UDP-N-acetyl-alpha-D-glucosamine. UTP + N-Acetyl-alpha-D-glucosamine 1-phosphate <=> Diphosphate + UDP-N-acetyl-alpha-D-glucosamine (R00416, EC 2.7.7.23). Catalysed by bifunctional UDP-N-acetylglucosamine pyrophosphorylase / glucosamine-1-phosphate N-acetyltransferase: glmU.
